Xylene degradation in Xanthomonas campestris pv. campestris (strain B100)
Subsystem of Path2Models BMID000000141117, a genome-scale metabolic model of Xanthomonas campestris pv. campestris (strain B100). It holds 8 reactions and 5 genes.
The model assigns no subsystems; reactions are grouped by the KEGG pathway of their KEGG reaction, so a group may be only a fragment of its pathway. Arrows are two-way because the pipeline did not curate directions.

reaction | equation | compartment | EC | gene rule | PMID
MNXR3976_i: R02601 | H2O + 2-Hydroxy-2,4-pentadienoate <-> 4-hydroxy-2-oxopentanoate | intracellular | 4.2.1.-, 4.2.1.80 | xccb100_0162 | -
MNXR16249_i: R05664 | H2O + m-tolualdehyde + NADP(+) <-> H(+) + H(+) + m-toluate + NADPH | intracellular | 1.2.1.28, 1.2.1.7 | xccb100_0380 | -
MNXR16248_i: R05663 | H2O + NADP(+) + o-tolualdehyde <-> H(+) + H(+) + NADPH + o-toluate | intracellular | 1.2.1.28, 1.2.1.7 | xccb100_0380 | -
MNXR16010_i: p-Methylbenzaldehyde:NADP+ oxidoreductase | H2O + p-tolualdehyde + NADP(+) <-> H(+) + H(+) + p-toluate + NADPH | intracellular | 1.2.1.28, 1.2.1.7 | xccb100_0380 | -
MNXR15981_i: R05247 | H(+) + NADH(2-) + dioxygen + p-cumate <-> cis-5,6-dihydroxy-4-isopropylcyclohexa-1,3-dienecarboxylate + NAD(+) | intracellular | 1.13.11.-, 1.14.12.- | xccb100_1390 | -
MNXR353_i: acetaldehyde:NAD+ oxidoreductase (CoA-acetylating) | H(+) + NADH(2-) + acetyl-CoA(4-) <-> CoA + acetaldehyde + NAD(+) | intracellular | 1.2.1.10 | MetaCyc_GHW4_2528_MONOMER or MetaCyc_GHW4_3107_MONOMER | -
MNXR55808_i: R05297 | 2-Hydroxy-cis-hex-2,4-dienoate + H2O <-> 4-hydroxy-2-oxohexanoate | intracellular | 4.2.1.132, 4.2.1.80 | xccb100_0162 | -
MNXR2998_i: R05298 | pyruvate + propanal <-> 4-hydroxy-2-oxohexanoate | intracellular | 4.1.3.-, 4.1.3.39 | - | -